Cardiolipin Biosynthesis CL(i-12:0/a-21:0/a-13:0/i-13:0) (SMP0050439, PW051347)

Organism: Homo sapiens
Category: Disease

Summary:
Cardiolipin (CL) is an important component of the inner mitochondrial membrane where it constitutes about 20% of the total lipid composition. It is essential for the optimal function of numerous enzymes that are involved in mitochondrial energy metabolism. (Wikipedia) Cardiolipin biosynthesis occurs mainly in the mitochondria, but there also exists an alternative synthesis route for CDP-diacylglycerol that takes place in the endoplasmic reticulum. This second route may supplement this pathway. All membrane-localized enzymes are coloured dark green in the image. First, dihydroxyacetone phosphate (or glycerone phosphate) from glycolysis is used by the cytosolic enzyme glycerol-3-phosphate dehydrogenase [NAD(+)] to synthesize sn-glycerol 3-phosphate. Second, the mitochondrial outer membrane enzyme glycerol-3-phosphate acyltransferase esterifies an acyl-group to the sn-1 position of sn-glycerol 3-phosphate to form 1-acyl-sn-glycerol 3-phosphate (lysophosphatidic acid or LPA). Third, the enzyme 1-acyl-sn-glycerol-3-phosphate acyltransferase converts LPA into phosphatidic acid (PA or 1,2-diacyl-sn-glycerol 3-phosphate) by esterifying an acyl-group to the sn-2 position of the glycerol backbone. PA is then transferred to the inner mitochondrial membrane to continue cardiolipin synthesis. Fourth, magnesium-dependent phosphatidate cytidylyltransferase catalyzes the conversion of PA into CDP-diacylglycerol. Fifth, CDP-diacylglycerol--glycerol-3-phosphate 3-phosphatidyltransferase synthesizes phosphatidylglycerophosphate (PGP). Sixth, phosphatidylglycerophosphatase and protein-tyrosine phosphatase dephosphorylates PGP to form phosphatidylglycerol (PG). Last, cardiolipin synthase catalyzes the synthesis of cardiolipin by transferring a phosphatidyl group from a second CDP-diacylglycerol to PG. It requires a divalent metal cation cofactor. Newly synthesized cardiolipins undergo remodeling, a process carried out by the enzyme tafazzin. A mutated tafazzin gene disrupts this post-synthetic remodeling and causes Barth syndrome (BTHS), an X-linked human disease (PMID: 16973164). BTHS patients seem to lack acyl specificity and consequently, many potential cardiolipin species can exist (PMID: 16226238).

Proteins:
Phosphatidate cytidylyltransferase 2 (CDS2, O95674); Cardiolipin synthase (CRLS1, Q9UJA2); CDP-diacylglycerol--glycerol-3-phosphate 3-phosphatidyltransferase, mitochondrial (PGS1, Q32NB8); Glycerol-3-phosphate acyltransferase 1, mitochondrial (GPAM, Q9HCL2); Glycerol-3-phosphate dehydrogenase [NAD(+)], cytoplasmic (GPD1, P21695); Phosphatidylglycerophosphatase and protein-tyrosine phosphatase 1 (PTPMT1, Q8WUK0); 1-acyl-sn-glycerol-3-phosphate acyltransferase epsilon (AGPAT5, Q9NUQ2)

Metabolites:
Anteisoheneicosanoyl-CoA; CDP-DG(a-13:0/i-13:0); CDP-DG(i-12:0/a-21:0); CL(i-12:0/a-21:0/a-13:0/i-13:0); Coenzyme A; Cytidine monophosphate; Cytidine triphosphate; Dihydroxyacetone phosphate; Glycerol 3-phosphate; Hydrogen Ion; Isododecanoyl-CoA; LPA(i-12:0/0:0); NAD; NADH; PA(i-12:0/a-21:0); PG(i-12:0/a-21:0); PGP(i-12:0/a-21:0); Phosphate; Pyrophosphate; Water

Reactions:
1. NADH + Dihydroxyacetone phosphate + Hydrogen Ion => NAD + Glycerol 3-phosphate; catalyst: Glycerol-3-phosphate dehydrogenase [NAD(+)], cytoplasmic (GPD1)
2. Isododecanoyl-CoA + Glycerol 3-phosphate => Coenzyme A + LPA(i-12:0/0:0); catalyst: Glycerol-3-phosphate acyltransferase 1, mitochondrial (GPAM)
3. LPA(i-12:0/0:0) + Anteisoheneicosanoyl-CoA => Coenzyme A + PA(i-12:0/a-21:0); catalyst: 1-acyl-sn-glycerol-3-phosphate acyltransferase epsilon (AGPAT5)
4. Cytidine triphosphate + PA(i-12:0/a-21:0) => CDP-DG(i-12:0/a-21:0) + Pyrophosphate; catalyst: Phosphatidate cytidylyltransferase 2 (CDS2); EC 2.7.7.41
5. CDP-DG(i-12:0/a-21:0) + Glycerol 3-phosphate => Cytidine monophosphate + PGP(i-12:0/a-21:0); catalyst: CDP-diacylglycerol--glycerol-3-phosphate 3-phosphatidyltransferase, mitochondrial (PGS1); EC 2.7.8.5
6. Water + PGP(i-12:0/a-21:0) => Phosphate + PG(i-12:0/a-21:0); catalyst: Phosphatidylglycerophosphatase and protein-tyrosine phosphatase 1 (PTPMT1)
7. CDP-DG(a-13:0/i-13:0) + PG(i-12:0/a-21:0) => Cytidine monophosphate + CL(i-12:0/a-21:0/a-13:0/i-13:0); catalyst: Cardiolipin synthase (CRLS1)

Linked pathways:
Glycolysis via Dihydroxyacetone phosphate

References:
PMID 16678169, PMID 21173190, PMID 22409430, PMID 18238778, PMID 16460752, PMID 24549054, PMID 7772607, PMID 14702039, PMID 17974005